One subsystem of bacteria (arianccbasile/FBA_OLISSIPO_Winter_School), a genome-scale metabolic model of an organism or community that the file does not name: 127 reactions and 69 genes.
The model file names no subsystems; reactions are grouped by the subsystem or pathway that their identifiers have in BiGG, VMH, KEGG or MetaCyc, so a group may be only a fragment of its pathway.

1. 1,2 diacylglycerol transport via flipping (periplasm to cytoplasm, n-C12:0)
   1,2-Diacyl-sn-glycerol (didodecanoyl, n-C12:0) [periplasm] → 1,2-Diacyl-sn-glycerol (didodecanoyl, n-C12:0) [cytosol]

2. 1,2 diacylglycerol transport via flipping (periplasm to cytoplasm, n-C14:0)
   1,2-Diacyl-sn-glycerol (ditetradecanoyl, n-C14:0) [periplasm] → 1,2-Diacyl-sn-glycerol (ditetradecanoyl, n-C14:0) [cytosol]

3. 1,2 diacylglycerol transport via flipping (periplasm to cytoplasm, n-C14:1)
   1,2-Diacyl-sn-glycerol (ditetradec-7-enoyl, n-C14:1) [periplasm] → 1,2-Diacyl-sn-glycerol (ditetradec-7-enoyl, n-C14:1) [cytosol]

4. 1,2 diacylglycerol transport via flipping (periplasm to cytoplasm, n-C16:0)
   1,2-Diacyl-sn-glycerol (dihexadecanoyl, n-C16:0) [periplasm] → 1,2-Diacyl-sn-glycerol (dihexadecanoyl, n-C16:0) [cytosol]

5. 1,2 diacylglycerol transport via flipping (periplasm to cytoplasm, n-C16:1)
   1,2-Diacyl-sn-glycerol (dihexadec-9-enoyl, n-C16:1) [periplasm] → 1,2-Diacyl-sn-glycerol (dihexadec-9-enoyl, n-C16:1) [cytosol]

6. 1,2 diacylglycerol transport via flipping (periplasm to cytoplasm, n-C18:0)
   1,2-Diacyl-sn-glycerol (dioctadecanoyl, n-C18:0) [periplasm] → 1,2-Diacyl-sn-glycerol (dioctadecanoyl, n-C18:0) [cytosol]

7. 1,2 diacylglycerol transport via flipping (periplasm to cytoplasm, n-C18:1)
   1,2-Diacyl-sn-glycerol (dioctadec-11-enoyl, n-C18:1) [periplasm] → 1,2-Diacyl-sn-glycerol (dioctadec-11-enoyl, n-C18:1) [cytosol]

8. 1,4-alpha-D-glucan transport via ABC system (periplasm)
   ATP [cytosol] + H2O [cytosol] + 1,4-alpha-D-glucan [periplasm] → 1,4-alpha-D-glucan [cytosol] + ADP [cytosol] + H+ [cytosol] + Phosphate [cytosol]

9. 2-Acyl-sn-glycero-3-phosphoethanolamine (n-C12:0) transporter via facilitated diffusion (periplasm)
   2-Acyl-sn-glycero-3-phosphoethanolamine (n-C12:0) [periplasm] → 2-Acyl-sn-glycero-3-phosphoethanolamine (n-C12:0) [cytosol]

10. 2-Acyl-sn-glycero-3-phosphoethanolamine (n-C14:0) transporter via facilitated diffusion (periplasm)
   2-Acyl-sn-glycero-3-phosphoethanolamine (n-C14:0) [periplasm] → 2-Acyl-sn-glycero-3-phosphoethanolamine (n-C14:0) [cytosol]

11. 2-Acyl-sn-glycero-3-phosphoethanolamine (n-C14:1) transporter via facilitated diffusion (periplasm)
   2-Acyl-sn-glycero-3-phosphoethanolamine (n-C14:1) [periplasm] → 2-Acyl-sn-glycero-3-phosphoethanolamine (n-C14:1) [cytosol]

12. 2-Acyl-sn-glycero-3-phosphoethanolamine (n-C16:0) transporter via facilitated diffusion (periplasm)
   2-Acyl-sn-glycero-3-phosphoethanolamine (n-C16:0) [periplasm] → 2-Acyl-sn-glycero-3-phosphoethanolamine (n-C16:0) [cytosol]

13. 2-Acyl-sn-glycero-3-phosphoethanolamine (n-C16:1) transporter via facilitated diffusion (periplasm)
   2-Acyl-sn-glycero-3-phosphoethanolamine (n-C16:1) [periplasm] → 2-Acyl-sn-glycero-3-phosphoethanolamine (n-C16:1) [cytosol]

14. 2-Acyl-sn-glycero-3-phosphoethanolamine (n-C18:0) transporter via facilitated diffusion (periplasm)
   2-Acyl-sn-glycero-3-phosphoethanolamine (n-C18:0) [periplasm] → 2-Acyl-sn-glycero-3-phosphoethanolamine (n-C18:0) [cytosol]

15. 2-Acyl-sn-glycero-3-phosphoethanolamine (n-C18:1) transporter via facilitated diffusion (periplasm)
   2-Acyl-sn-glycero-3-phosphoethanolamine (n-C18:1) [periplasm] → 2-Acyl-sn-glycero-3-phosphoethanolamine (n-C18:1) [cytosol]

16. 2-Acyl-sn-glycero-3-phosphoglycerol (n-C12:0) transporter via facilitated diffusion (periplasm)
   2-Acyl-sn-glycero-3-phosphoglycerol (n-C12:0) [periplasm] → 2-Acyl-sn-glycero-3-phosphoglycerol (n-C12:0) [cytosol]

17. 2-Acyl-sn-glycero-3-phosphoglycerol (n-C14:0) transporter via facilitated diffusion (periplasm)
   2-Acyl-sn-glycero-3-phosphoglycerol (n-C14:0) [periplasm] → 2-Acyl-sn-glycero-3-phosphoglycerol (n-C14:0) [cytosol]

18. 2-Acyl-sn-glycero-3-phosphoglycerol (n-C14:1) transporter via facilitated diffusion (periplasm)
   2-Acyl-sn-glycero-3-phosphoglycerol (n-C14:1) [periplasm] → 2-Acyl-sn-glycero-3-phosphoglycerol (n-C14:1) [cytosol]

19. 2-Acyl-sn-glycero-3-phosphoglycerol (n-C16:0) transporter via facilitated diffusion (periplasm)
   2-Acyl-sn-glycero-3-phosphoglycerol (n-C16:0) [periplasm] → 2-Acyl-sn-glycero-3-phosphoglycerol (n-C16:0) [cytosol]

20. 2-Acyl-sn-glycero-3-phosphoglycerol (n-C16:1) transporter via facilitated diffusion (periplasm)
   2-Acyl-sn-glycero-3-phosphoglycerol (n-C16:1) [periplasm] → 2-Acyl-sn-glycero-3-phosphoglycerol (n-C16:1) [cytosol]

21. 2-Acyl-sn-glycero-3-phosphoglycerol (n-C18:0) transporter via facilitated diffusion (periplasm)
   2-Acyl-sn-glycero-3-phosphoglycerol (n-C18:0) [periplasm] → 2-Acyl-sn-glycero-3-phosphoglycerol (n-C18:0) [cytosol]

22. 2-Acyl-sn-glycero-3-phosphoglycerol (n-C18:1) transporter via facilitated diffusion (periplasm)
   2-Acyl-sn-glycero-3-phosphoglycerol (n-C18:1) [periplasm] → 2-Acyl-sn-glycero-3-phosphoglycerol (n-C18:1) [cytosol]

23. 2DHGLCNkt tpp
   H+ [periplasm] + 2-Dehydro-D-gluconate [periplasm] → H+ [cytosol] + 2-Dehydro-D-gluconate [cytosol]

24. 3,4DHBZ1t LPAREN pp RPAREN
   H+ [periplasm] + 3,4-Dihydroxybenzoate [periplasm] ⇌ H+ [cytosol] + 3,4-Dihydroxybenzoate [cytosol]
   Genes: PROKKA_00272

25. 4 hydroxyphenylacetate transport in via proton symport periplasm
   H+ [periplasm] + 4-Hydroxyphenylacetate [periplasm] → H+ [cytosol] + 4-Hydroxyphenylacetate [cytosol]
   Genes: PROKKA_00817

26. Adenine transport via proton symport (reversible) (periplasm)
   Adenine [periplasm] + H+ [periplasm] ⇌ Adenine [cytosol] + H+ [cytosol]
   Genes: PROKKA_02475

27. Adenosine transport in via proton symport (periplasm)
   Adenosine [periplasm] + H+ [periplasm] ⇌ Adenosine [cytosol] + H+ [cytosol]

28. L-alanine transport via ABC system (periplasm)
   ATP [cytosol] + H2O [cytosol] + L-Alanine [periplasm] → ADP [cytosol] + L-Alanine [cytosol] + H+ [cytosol] + Phosphate [cytosol]
   Genes: PROKKA_02117

29. D-alanyl-D-alanine (DalaDala) transport via ABC system (periplasm)
   ATP [cytosol] + H2O [cytosol] + D-Alanyl-D-alanine [periplasm] → ADP [cytosol] + D-Alanyl-D-alanine [cytosol] + H+ [cytosol] + Phosphate [cytosol]
   Genes: (G_PROKKA_02591 and PROKKA_02592) or (G_PROKKA_02589 and PROKKA_02591 and PROKKA_02592)

30. L-alanine transport in via proton symport (periplasm)
   L-Alanine [periplasm] + H+ [periplasm] → L-Alanine [cytosol] + H+ [cytosol]
   Genes: PROKKA_00074

31. L-arabinose transport via proton antiport (periplasm)
   L-Arabinose [cytosol] + H+ [periplasm] → H+ [cytosol] + L-Arabinose [periplasm]
   Genes: PROKKA_00050

32. L-arginine transport via ABC system (periplasm), EC 3.6.3.21
   ATP [cytosol] + H2O [cytosol] + L-Arginine [periplasm] → ADP [cytosol] + L-Arginine [cytosol] + H+ [cytosol] + Phosphate [cytosol]
   Genes: G_PROKKA_00222 or PROKKA_01148 or PROKKA_01865 or PROKKA_02087

33. Arginine/ornithine antiporter (periplasm)
   Ornithine [cytosol] + L-Arginine [periplasm] ⇌ L-Arginine [cytosol] + Ornithine [periplasm]
   Genes: PROKKA_01110

34. Ornithine transport via ABC system (periplasm), EC 3.6.3.21
   ATP [cytosol] + H2O [cytosol] + Ornithine [periplasm] → ADP [cytosol] + H+ [cytosol] + Ornithine [cytosol] + Phosphate [cytosol]
   Genes: G_PROKKA_00222 or PROKKA_02087

35. Putrescine/ornithine antiporter (periplasm)
   Ornithine [cytosol] + Putrescine [periplasm] ⇌ Putrescine [cytosol] + Ornithine [periplasm]

36. Arsenite efflux via ATP hydrolysis (periplasm), EC 3.6.3.16
   Arsenite [cytosol] + ATP [cytosol] + H2O [cytosol] → ADP [cytosol] + H+ [cytosol] + Phosphate [cytosol] + Arsenite [periplasm]

37. Arsenate reversible transport via symport (periplasm)
   H+ [periplasm] + Arsenate [periplasm] ⇌ Arsenate [cytosol] + H+ [cytosol]

38. L-aspartate transport via ABC system (periplasm), EC 3.6.3.21
   ATP [cytosol] + H2O [cytosol] + L-Aspartate [periplasm] → ADP [cytosol] + L-Aspartate [cytosol] + H+ [cytosol] + Phosphate [cytosol]
   Genes: G_PROKKA_01148 or PROKKA_02340

39. Beta-alanine transport in via proton symport (periplasm)
   Beta-Alanine [periplasm] + H+ [periplasm] → Beta-Alanine [cytosol] + H+ [cytosol]
   Genes: PROKKA_00074

40. Cadmium (Cd+2) transport out via proton antiport (periplasm)
   Cadmium [cytosol] + H+ [periplasm] + Potassium [periplasm] → H+ [cytosol] + Potassium [cytosol] + Cadmium [periplasm]
   Genes: PROKKA_00025

41. L-Cysteinylglycine (Cys-Gly) transport via ABC system (periplasm)
   ATP [cytosol] + H2O [cytosol] + Cys-Gly [periplasm] → ADP [cytosol] + Cys-Gly [cytosol] + H+ [cytosol] + Phosphate [cytosol]
   Genes: (G_PROKKA_02591 and PROKKA_02592) or (G_PROKKA_02589 and PROKKA_02591 and PROKKA_02592)

42. Cobalt transport out via proton antiporter (periplasm)
   Co2+ [cytosol] + H+ [periplasm] + Potassium [periplasm] → H+ [cytosol] + Potassium [cytosol] + Co2+ [periplasm]
   Genes: PROKKA_00025

43. L-carnitine outward transport (H+ antiport)
   L-Carnitine [periplasm] + H+ [periplasm] ⇌ L-Carnitine [cytosol] + H+ [cytosol]

44. Carnitine/butyrobetaine antiporter (periplasm)
   Gamma-butyrobetaine [cytosol] + L-Carnitine [periplasm] → L-Carnitine [cytosol] + Gamma-butyrobetaine [periplasm]

45. Copper transport via ABC system (periplasm), EC 3.6.3.4
   ATP [cytosol] + H2O [cytosol] + Cu2+ [periplasm] → ADP [cytosol] + Cu2+ [cytosol] + H+ [cytosol] + Phosphate [cytosol]
   Genes: PROKKA_01319

46. Cytidine transport in via proton symport (periplasm)
   Cytidine [periplasm] + H+ [periplasm] ⇌ Cytidine [cytosol] + H+ [cytosol]

47. D-alanine transport in via proton symport (periplasm)
   D-Alanine [periplasm] + H+ [periplasm] → D-Alanine [cytosol] + H+ [cytosol]
   Genes: PROKKA_00074

48. D-arabinose transport via proton antiport (periplasm)
   H+ [periplasm] + D Arabinose [cytosol] → H+ [cytosol] + D Arabinose [periplasm]
   Genes: G_PROKKA_00050 or PROKKA_01789

49. D-serine transport in via proton symport (periplasm)
   H+ [periplasm] + D-Serine [periplasm] → H+ [cytosol] + D-Serine [cytosol]
   Genes: PROKKA_00074

50. Iron (III) transport via ABC system (GTP) (periplasm)
   GTP [cytosol] + H2O [cytosol] + Fe3+ [periplasm] → Fe3+ [cytosol] + GDP [cytosol] + H+ [cytosol] + Phosphate [cytosol]
   Genes: PROKKA_00070

51. Enterochelin transport2 via ABC system periplasm
   ATP [cytosol] + Enterochelin [cytosol] + H2O [cytosol] → ADP [cytosol] + H+ [cytosol] + Phosphate [cytosol] + Enterochelin [periplasm]
   Genes: PROKKA_00503

52. Sn-glycerol-3-phosphocholine transport via ABC system (periplasm)
   ATP [cytosol] + H2O [cytosol] + Sn-Glycero-3-phosphocholine [periplasm] → ADP [cytosol] + Sn-Glycero-3-phosphocholine [cytosol] + H+ [cytosol] + Phosphate [cytosol]

53. Sn-glycerol-3-phosphoethanolamine transport via ABC system (periplasm)
   ATP [cytosol] + H2O [cytosol] + Sn-Glycero-3-phospho-1-inositol [periplasm] → ADP [cytosol] + Sn-Glycero-3-phospho-1-inositol [cytosol] + H+ [cytosol] + Phosphate [cytosol]

54. Sn-glycerol-3-phosphoserine transport via ABC system (periplasm)
   ATP [cytosol] + H2O [cytosol] + Glycerophosphoserine [periplasm] → ADP [cytosol] + Glycerophosphoserine [cytosol] + H+ [cytosol] + Phosphate [cytosol]

55. D-galactose transport via ABC system (periplasm), EC 3.6.3.17
   ATP [cytosol] + H2O [cytosol] + D-Galactose [periplasm] → ADP [cytosol] + D-Galactose [cytosol] + H+ [cytosol] + Phosphate [cytosol]
   Genes: PROKKA_00424

56. D-glucose transport via ABC system (periplasm), EC 3.6.3.17
   ATP [cytosol] + H2O [cytosol] + D-Glucose [periplasm] → ADP [cytosol] + D-Glucose [cytosol] + H+ [cytosol] + Phosphate [cytosol]
   Genes: G_PROKKA_00424 or PROKKA_01967

57. L-glutamine transport via ABC system (periplasm), EC 3.6.3.21
   ATP [cytosol] + H2O [cytosol] + L-Glutamine [periplasm] → ADP [cytosol] + L-Glutamine [cytosol] + H+ [cytosol] + Phosphate [cytosol]
   Genes: G_PROKKA_00016 or PROKKA_01865 or PROKKA_02117

58. L-glutamate transport via ABC system (periplasm), EC 3.6.3.21
   ATP [cytosol] + H2O [cytosol] + L-Glutamate [periplasm] → ADP [cytosol] + L-Glutamate [cytosol] + H+ [cytosol] + Phosphate [cytosol]
   Genes: G_PROKKA_01148 or PROKKA_02340

59. 4-aminobutyrate/glutamate antiport (periplasm)
   4-Aminobutanoate [cytosol] + L-Glutamate [periplasm] ⇌ L-Glutamate [cytosol] + 4-Aminobutanoate [periplasm]
   Genes: PROKKA_00485

60. L-glutamate transport via proton symport, reversible (periplasm)
   L-Glutamate [periplasm] + H+ [periplasm] ⇌ L-Glutamate [cytosol] + H+ [cytosol]

61. Glycine transport in via proton symport (periplasm)
   Glycine [periplasm] + H+ [periplasm] → Glycine [cytosol] + H+ [cytosol]
   Genes: PROKKA_00074

62. H2O transport via diffusion (periplasm)
   H2O [periplasm] ⇌ H2O [cytosol]
   Genes: none (spontaneous)

63. L-histidine transport via ABC system (periplasm), EC 3.6.3.21
   ATP [cytosol] + H2O [cytosol] + L-Histidine [periplasm] → ADP [cytosol] + H+ [cytosol] + L-Histidine [cytosol] + Phosphate [cytosol]
   Genes: G_PROKKA_00222 or PROKKA_01865 or PROKKA_02087 or PROKKA_02117

64. L-histidine reversible transport via proton symport (periplasm)
   H+ [periplasm] + L-Histidine [periplasm] ⇌ H+ [cytosol] + L-Histidine [cytosol]

65. Lactose transport via proton aniport (periplasm)
   Lactose [cytosol] + H+ [periplasm] → H+ [cytosol] + Lactose [periplasm]
   Genes: PROKKA_00050

66. L-leucine transport via ABC system (periplasm)
   ATP [cytosol] + H2O [cytosol] + L-Leucine [periplasm] → ADP [cytosol] + H+ [cytosol] + L-Leucine [cytosol] + Phosphate [cytosol]
   Genes: PROKKA_02117

67. L-leucine reversible transport via proton symport (periplasm)
   H+ [periplasm] + L-Leucine [periplasm] ⇌ H+ [cytosol] + L-Leucine [cytosol]

68. L-lysine transport via ABC system (periplasm), EC 3.6.3.21
   ATP [cytosol] + H2O [cytosol] + L-Lysine [periplasm] → ADP [cytosol] + H+ [cytosol] + L-Lysine [cytosol] + Phosphate [cytosol]
   Genes: G_PROKKA_00222 or PROKKA_01865 or PROKKA_02087

69. L-lysine transport in via proton symport (periplasm)
   H+ [periplasm] + L-Lysine [periplasm] → H+ [cytosol] + L-Lysine [cytosol]
   Genes: G_PROKKA_00085 or PROKKA_02436

70. L-methionine transport via ABC system (periplasm)
   ATP [cytosol] + H2O [cytosol] + L-Methionine [periplasm] → ADP [cytosol] + H+ [cytosol] + L-Methionine [cytosol] + Phosphate [cytosol]
   Genes: (G_PROKKA_00039 and PROKKA_00040) or (G_PROKKA_00018 and PROKKA_00036 and PROKKA_00039) or (G_PROKKA_00036 and PROKKA_00039 and PROKKA_00040)

71. Nickel transport out via antiport (periplasm)
   Nickel [cytosol] + H+ [periplasm] + Potassium [periplasm] → H+ [cytosol] + Potassium [cytosol] + Nickel [periplasm]
   Genes: PROKKA_00025

72. Phosphatidate transport via ABC system (n-C12:0, periplasm)
   ATP [cytosol] + H2O [cytosol] + 1,2-didodecanoyl-sn-glycerol 3-phosphate [cytosol] → ADP [cytosol] + H+ [cytosol] + Phosphate [cytosol] + 1,2-didodecanoyl-sn-glycerol 3-phosphate [periplasm]
   Genes: PROKKA_00853

73. Phosphatidate transport via ABC system (n-C14:0, periplasm)
   ATP [cytosol] + H2O [cytosol] + 1,2-ditetradecanoyl-sn-glycerol 3-phosphate [cytosol] → ADP [cytosol] + H+ [cytosol] + Phosphate [cytosol] + 1,2-ditetradecanoyl-sn-glycerol 3-phosphate [periplasm]
   Genes: PROKKA_00853

74. Phosphatidate transport via ABC system (n-C14:1, periplasm)
   ATP [cytosol] + H2O [cytosol] + 1,2-ditetradec-7-enoyl-sn-glycerol 3-phosphate [cytosol] → ADP [cytosol] + H+ [cytosol] + Phosphate [cytosol] + 1,2-ditetradec-7-enoyl-sn-glycerol 3-phosphate [periplasm]
   Genes: PROKKA_00853

75. Phosphatidate transport via ABC system (n-C16:0, periplasm)
   ATP [cytosol] + H2O [cytosol] + 1,2-dihexadecanoyl-sn-glycerol 3-phosphate [cytosol] → ADP [cytosol] + H+ [cytosol] + Phosphate [cytosol] + 1,2-dihexadecanoyl-sn-glycerol 3-phosphate [periplasm]
   Genes: PROKKA_00853

76. Phosphatidate transport via ABC system (n-C16:1, periplasm)
   ATP [cytosol] + H2O [cytosol] + 1,2-dihexadec-9-enoyl-sn-glycerol 3-phosphate [cytosol] → ADP [cytosol] + H+ [cytosol] + Phosphate [cytosol] + 1,2-dihexadec-9-enoyl-sn-glycerol 3-phosphate [periplasm]
   Genes: PROKKA_00853

77. Phosphatidate transport via ABC system (n-C18:0, periplasm)
   ATP [cytosol] + H2O [cytosol] + 1,2-dioctadecanoyl-sn-glycerol 3-phosphate [cytosol] → ADP [cytosol] + H+ [cytosol] + Phosphate [cytosol] + 1,2-dioctadecanoyl-sn-glycerol 3-phosphate [periplasm]
   Genes: PROKKA_00853

78. Phosphatidate transport via ABC system (n-C18:1, periplasm)
   ATP [cytosol] + H2O [cytosol] + 1,2-dioctadec-11-enoyl-sn-glycerol 3-phosphate [cytosol] → ADP [cytosol] + H+ [cytosol] + Phosphate [cytosol] + 1,2-dioctadec-11-enoyl-sn-glycerol 3-phosphate [periplasm]
   Genes: PROKKA_00853

79. Phosphatidylethanolamine transport via ABC system (n-C12:0, periplasm)
   ATP [cytosol] + H2O [cytosol] + Phosphatidylethanolamine (didodecanoyl, n-C12:0) [cytosol] → ADP [cytosol] + H+ [cytosol] + Phosphate [cytosol] + Phosphatidylethanolamine (didodecanoyl, n-C12:0) [periplasm]
   Genes: G_PROKKA_00503 or PROKKA_00853

80. Phosphatidylethanolamine transport via ABC system (n-C14:0, periplasm)
   ATP [cytosol] + H2O [cytosol] + Phosphatidylethanolamine (ditetradecanoyl, n-C14:0) [cytosol] → ADP [cytosol] + H+ [cytosol] + Phosphate [cytosol] + Phosphatidylethanolamine (ditetradecanoyl, n-C14:0) [periplasm]
   Genes: PROKKA_00853

81. Phosphatidylethanolamine transport via ABC system (n-C14:1, periplasm)
   ATP [cytosol] + H2O [cytosol] + Phosphatidylethanolamine (ditetradec-7-enoyl, n-C14:1) [cytosol] → ADP [cytosol] + H+ [cytosol] + Phosphate [cytosol] + Phosphatidylethanolamine (ditetradec-7-enoyl, n-C14:1) [periplasm]
   Genes: PROKKA_00853

82. Phosphatidylethanolamine transport via ABC system (n-C16:0, periplasm)
   ATP [cytosol] + H2O [cytosol] + Phosphatidylethanolamine (dihexadecanoyl, n-C16:0) [cytosol] → ADP [cytosol] + H+ [cytosol] + Phosphate [cytosol] + Phosphatidylethanolamine (dihexadecanoyl, n-C16:0) [periplasm]
   Genes: G_PROKKA_00503 or PROKKA_00853

83. Phosphatidylethanolamine transport via ABC system (n-C16:1, periplasm)
   ATP [cytosol] + H2O [cytosol] + Phosphatidylethanolamine (dihexadec-9enoyl, n-C16:1) [cytosol] → ADP [cytosol] + H+ [cytosol] + Phosphate [cytosol] + Phosphatidylethanolamine (dihexadec-9enoyl, n-C16:1) [periplasm]
   Genes: G_PROKKA_00503 or PROKKA_00853

84. Phosphatidylethanolamine transport via ABC system (n-C18:0, periplasm)
   ATP [cytosol] + H2O [cytosol] + Phosphatidylethanolamine (dioctadecanoyl, n-C18:0) [cytosol] → ADP [cytosol] + H+ [cytosol] + Phosphate [cytosol] + Phosphatidylethanolamine (dioctadecanoyl, n-C18:0) [periplasm]
   Genes: G_PROKKA_00503 or PROKKA_00853

85. Phosphatidylethanolamine transport via ABC system (n-C18:1, periplasm)
   ATP [cytosol] + H2O [cytosol] + Phosphatidylethanolamine (dioctadec-11-enoyl, n-C18:1) [cytosol] → ADP [cytosol] + H+ [cytosol] + Phosphate [cytosol] + Phosphatidylethanolamine (dioctadec-11-enoyl, n-C18:1) [periplasm]
   Genes: G_PROKKA_00503 or PROKKA_00853

86. Phosphoenolpyruvate phosphate antiporter periplasm
   Phosphate [cytosol] + Phosphoenolpyruvate [periplasm] → Phosphoenolpyruvate [cytosol] + Phosphate [periplasm]
   Genes: PROKKA_00367

87. Cellobiose transport via PEPPyr PTS
   Phosphoenolpyruvate [cytosol] + Cellobiose [extracellular space] → Pyruvate [cytosol] + 6pgg c [cytosol]
   Genes: (G_PROKKA_00131 and PROKKA_01000 and PROKKA_01001) or (G_PROKKA_00128 and PROKKA_00129 and PROKKA_00131 and PROKKA_01000 and PROKKA_01001)

88. Fructose transport via PEP:Pyr PTS (f6p generating) (periplasm)
   Phosphoenolpyruvate [cytosol] + D-Fructose [periplasm] → D-Fructose 6-phosphate [cytosol] + Pyruvate [cytosol]
   Genes: (G_PROKKA_01730 and PROKKA_01731) or (G_PROKKA_01730 and PROKKA_01731 and PROKKA_01732)

89. D-glucose transport via PEP:Pyr PTS (periplasm)
   Phosphoenolpyruvate [cytosol] + D-Glucose [periplasm] → D-Glucose 6-phosphate [cytosol] + Pyruvate [cytosol]
   Genes: (G_PROKKA_01730 and PROKKA_01731) or (G_PROKKA_01730 and PROKKA_01731 and PROKKA_01732)

90. Mannitol transport via PEP:Pyr PTS (periplasm)
   Phosphoenolpyruvate [cytosol] + D-Mannitol [periplasm] → D-Mannitol 1-phosphate [cytosol] + Pyruvate [cytosol]
   Genes: PROKKA_02067

91. Salicin transport via PEPPyr  periplasm
   Phosphoenolpyruvate [cytosol] + Salicin [periplasm] → Pyruvate [cytosol] + Salicin 6-phosphate [cytosol]
   Genes: PROKKA_00944

92. Sucrose transport via PEP:Pyr  (periplasm)
   Phosphoenolpyruvate [cytosol] + Sucrose [periplasm] → Pyruvate [cytosol] + Sucrose 6-phosphate [cytosol]
   Genes: PROKKA_00144

93. Phosphatidylglycerol transport via ABC system (n-C12:0, periplasm)
   ATP [cytosol] + H2O [cytosol] + Phosphatidylglycerol (didodecanoyl, n-C12:0) [cytosol] → ADP [cytosol] + H+ [cytosol] + Phosphate [cytosol] + Phosphatidylglycerol (didodecanoyl, n-C12:0) [periplasm]
   Genes: PROKKA_00853

94. Phosphatidylglycerol transport via ABC system (n-C14:0, periplasm)
   ATP [cytosol] + H2O [cytosol] + Phosphatidylglycerol (ditetradecanoyl, n-C14:0) [cytosol] → ADP [cytosol] + H+ [cytosol] + Phosphate [cytosol] + Phosphatidylglycerol (ditetradecanoyl, n-C14:0) [periplasm]
   Genes: PROKKA_00853

95. Phosphatidylglycerol transport via ABC system (n-C14:1, periplasm)
   ATP [cytosol] + H2O [cytosol] + Phosphatidylglycerol (ditetradec-7-enoyl, n-C14:1) [cytosol] → ADP [cytosol] + H+ [cytosol] + Phosphate [cytosol] + Phosphatidylglycerol (ditetradec-7-enoyl, n-C14:1) [periplasm]
   Genes: PROKKA_00853

96. Phosphatidylglycerol transport via ABC system (n-C16:0, periplasm)
   ATP [cytosol] + H2O [cytosol] + Phosphatidylglycerol (dihexadecanoyl, n-C16:0) [cytosol] → ADP [cytosol] + H+ [cytosol] + Phosphate [cytosol] + Phosphatidylglycerol (dihexadecanoyl, n-C16:0) [periplasm]
   Genes: PROKKA_00853

97. Phosphatidylglycerol transport via ABC system (n-C16:1, periplasm)
   ATP [cytosol] + H2O [cytosol] + Phosphatidylglycerol (dihexadec-9-enoyl, n-C16:1) [cytosol] → ADP [cytosol] + H+ [cytosol] + Phosphate [cytosol] + Phosphatidylglycerol (dihexadec-9-enoyl, n-C16:1) [periplasm]
   Genes: PROKKA_00853

98. Phosphatidylglycerol transport via ABC system (n-C18:0, periplasm)
   ATP [cytosol] + H2O [cytosol] + Phosphatidylglycerol (dioctadecanoyl, n-C18:0) [cytosol] → ADP [cytosol] + H+ [cytosol] + Phosphate [cytosol] + Phosphatidylglycerol (dioctadecanoyl, n-C18:0) [periplasm]
   Genes: PROKKA_00853

99. Phosphatidylglycerol transport via ABC system (n-C18:1, periplasm)
   ATP [cytosol] + H2O [cytosol] + Phosphatidylglycerol (dioctadec-11-enoyl, n-C18:1) [cytosol] → ADP [cytosol] + H+ [cytosol] + Phosphate [cytosol] + Phosphatidylglycerol (dioctadec-11-enoyl, n-C18:1) [periplasm]
   Genes: PROKKA_00853

100. Phosphatidylglycerophosphate transport via ABC system (n-C12:0, periplasm)
   ATP [cytosol] + H2O [cytosol] + Phosphatidylglycerophosphate (didodecanoyl, n-C12:0) [cytosol] → ADP [cytosol] + H+ [cytosol] + Phosphate [cytosol] + Phosphatidylglycerophosphate (didodecanoyl, n-C12:0) [periplasm]
   Genes: G_PROKKA_00503 or PROKKA_00853

101. Phosphatidylglycerophosphate transport via ABC system (n-C14:0, periplasm)
   ATP [cytosol] + H2O [cytosol] + Phosphatidylglycerophosphate (ditetradecanoyl, n-C14:0) [cytosol] → ADP [cytosol] + H+ [cytosol] + Phosphate [cytosol] + Phosphatidylglycerophosphate (ditetradecanoyl, n-C14:0) [periplasm]
   Genes: PROKKA_00853

102. Phosphatidylglycerophosphate transport via ABC system (n-C14:1, periplasm)
   ATP [cytosol] + H2O [cytosol] + Phosphatidylglycerophosphate (ditetradec-7-enoyl, n-C14:1) [cytosol] → ADP [cytosol] + H+ [cytosol] + Phosphate [cytosol] + Phosphatidylglycerophosphate (ditetradec-7-enoyl, n-C14:1) [periplasm]
   Genes: PROKKA_00853

103. Phosphatidylglycerophosphate transport via ABC system (n-C16:0, periplasm)
   ATP [cytosol] + H2O [cytosol] + Phosphatidylglycerophosphate (dihexadecanoyl, n-C16:0) [cytosol] → ADP [cytosol] + H+ [cytosol] + Phosphate [cytosol] + Phosphatidylglycerophosphate (dihexadecanoyl, n-C16:0) [periplasm]
   Genes: G_PROKKA_00503 or PROKKA_00853

104. Phosphatidylglycerophosphate transport via ABC system (n-C16:1, periplasm)
   ATP [cytosol] + H2O [cytosol] + Phosphatidylglycerophosphate (dihexadec-9-enoyl, n-C16:1) [cytosol] → ADP [cytosol] + H+ [cytosol] + Phosphate [cytosol] + Phosphatidylglycerophosphate (dihexadec-9-enoyl, n-C16:1) [periplasm]
   Genes: G_PROKKA_00503 or PROKKA_00853

105. Phosphatidylglycerophosphate transport via ABC system (n-C18:0, periplasm)
   ATP [cytosol] + H2O [cytosol] + Phosphatidylglycerophosphate (dioctadecanoyl, n-C18:0) [cytosol] → ADP [cytosol] + H+ [cytosol] + Phosphate [cytosol] + Phosphatidylglycerophosphate (dioctadecanoyl, n-C18:0) [periplasm]
   Genes: G_PROKKA_00503 or PROKKA_00853

106. Phosphatidylglycerophosphate transport via ABC system (n-C18:1, periplasm)
   ATP [cytosol] + H2O [cytosol] + Phosphatidylglycerophosphate (dioctadec-11-enoyl, n-C18:1) [cytosol] → ADP [cytosol] + H+ [cytosol] + Phosphate [cytosol] + Phosphatidylglycerophosphate (dioctadec-11-enoyl, n-C18:1) [periplasm]
   Genes: G_PROKKA_00503 or PROKKA_00853

107. Protoheme transport via ABC system (periplasm), EC 3.6.3.41
   ATP [cytosol] + H2O [cytosol] + Protoheme [cytosol] → ADP [cytosol] + H+ [cytosol] + Phosphate [cytosol] + Protoheme [periplasm]
   Genes: PROKKA_00967

108. L-proline transport via ABC system (periplasm)
   ATP [cytosol] + H2O [cytosol] + L-Proline [periplasm] → ADP [cytosol] + H+ [cytosol] + Phosphate [cytosol] + L-Proline [cytosol]
   Genes: PROKKA_02117

109. L-proline reversible transport via proton symport (periplasm)
   H+ [periplasm] + L-Proline [periplasm] ⇌ H+ [cytosol] + L-Proline [cytosol]
   Genes: PROKKA_02113

110. Putrescine transport via ABC system (periplasm), EC 3.6.3.31
   ATP [cytosol] + H2O [cytosol] + Putrescine [periplasm] → ADP [cytosol] + H+ [cytosol] + Phosphate [cytosol] + Putrescine [cytosol]
   Genes: G_PROKKA_01319 or PROKKA_02087

111. D-ribose transport via ABC system (periplasm), EC 3.6.3.17
   ATP [cytosol] + H2O [cytosol] + D-Ribose [periplasm] → ADP [cytosol] + H+ [cytosol] + Phosphate [cytosol] + D-Ribose [cytosol]
   Genes: G_PROKKA_00424 or PROKKA_00425 or (G_PROKKA_00425 and PROKKA_01800)

112. Salmochelin S4 transport via ABC system periplasm
   ATP [cytosol] + H2O [cytosol] + Salmochelin-S4 [cytosol] → ADP [cytosol] + H+ [cytosol] + Phosphate [cytosol] + Salmochelin-S4 [periplasm]
   Genes: PROKKA_00503

113. L-serine reversible transport via proton symport (periplasm)
   H+ [periplasm] + L-Serine [periplasm] ⇌ H+ [cytosol] + L-Serine [cytosol]

114. UHBZ1t LPAREN pp RPAREN
   H+ [periplasm] + 4-Hydroxybenzoate [periplasm] ⇌ 4-Hydroxybenzoate [cytosol] + H+ [cytosol]
   Genes: PROKKA_00272

115. Urea transport via facilitate diffusion (periplasm)
   Urea [periplasm] ⇌ Urea [cytosol]

116. L-valine reversible transport via proton symport (periplasm)
   H+ [periplasm] + L-Valine [periplasm] ⇌ H+ [cytosol] + L-Valine [cytosol]
   Genes: PROKKA_01960

117. Zinc transport out via antiport (periplasm)
   Zinc [cytosol] + H+ [periplasm] + Potassium [periplasm] → H+ [cytosol] + Potassium [cytosol] + Zinc [periplasm]
   Genes: PROKKA_00025

118. L-cysteine export via ABC system (cytoplasm to periplasm), EC 3.6.3.21
   ATP [cytosol] + L-Cysteine [cytosol] + H2O [cytosol] → ADP [cytosol] + H+ [cytosol] + Phosphate [cytosol] + L-Cysteine [periplasm]
   Genes: G_PROKKA_00232 or (G_PROKKA_00231 and PROKKA_00232)

119. L-cysteine uptake via ABC system (periplasm), EC 3.6.3.21
   ATP [cytosol] + H2O [cytosol] + L-Cysteine [periplasm] → ADP [cytosol] + L-Cysteine [cytosol] + H+ [cytosol] + Phosphate [cytosol]
   Genes: G_PROKKA_01450 and PROKKA_01451

120. Iron (II) transport via ABC system (GTP) (periplasm)
   GTP [cytosol] + H2O [cytosol] + Fe2+ [periplasm] → Fe2+ [cytosol] + GDP [cytosol] + H+ [cytosol] + Phosphate [cytosol]
   Genes: PROKKA_00070

121. Iron(II) transport out via antiport (periplasm)
   Fe2+ [cytosol] + H+ [periplasm] + Potassium [periplasm] → H+ [cytosol] + Potassium [cytosol] + Fe2+ [periplasm]
   Genes: PROKKA_00025

122. Glutathione export via ABC system (cytoplasm to periplasm)
   ATP [cytosol] + Reduced glutathione [cytosol] + H2O [cytosol] → ADP [cytosol] + H+ [cytosol] + Phosphate [cytosol] + Reduced glutathione [periplasm]
   Genes: G_PROKKA_00232 or PROKKA_00504 or (G_PROKKA_00231 and PROKKA_00232)

123. Reduced glutathione via ABC system (periplasm)
   ATP [cytosol] + H2O [cytosol] + Reduced glutathione [periplasm] → ADP [cytosol] + Reduced glutathione [cytosol] + H+ [cytosol] + Phosphate [cytosol]
   Genes: (G_PROKKA_00067 and PROKKA_02590) or (G_PROKKA_02590 and PROKKA_02591)

124. Melibiose transport in via symport (periplasm)
   H+ [periplasm] + Melibiose [periplasm] → H+ [cytosol] + Melibiose [cytosol]
   Genes: PROKKA_01160

125. Melibiose transport in via antiport (periplasm)
   Melibiose [cytosol] + H+ [periplasm] → H+ [cytosol] + Melibiose [periplasm]
   Genes: PROKKA_00050

126. Spermidine transport via ABC system (periplasm), EC 3.6.3.31
   ATP [cytosol] + H2O [cytosol] + Spermidine [periplasm] → ADP [cytosol] + H+ [cytosol] + Phosphate [cytosol] + Spermidine [cytosol]
   Genes: PROKKA_01319

127. Spermidine transport out via proton antiport (periplasm)
   Spermidine [cytosol] + H+ [periplasm] → H+ [cytosol] + Spermidine [periplasm]
   Genes: PROKKA_00995

Genes: PROKKA_00272, PROKKA_00817, PROKKA_02475, PROKKA_02117, G_PROKKA_02591, PROKKA_02592, G_PROKKA_02589, PROKKA_02591, PROKKA_00074, PROKKA_00050, G_PROKKA_00222, PROKKA_01148, PROKKA_01865, PROKKA_02087, PROKKA_01110, G_PROKKA_01148, PROKKA_02340, PROKKA_00025, G_PROKKA_00131, PROKKA_01000, PROKKA_01001, G_PROKKA_00128, PROKKA_00129, PROKKA_00131, PROKKA_01319, G_PROKKA_00232, G_PROKKA_00231, PROKKA_00232, G_PROKKA_01450, PROKKA_01451, G_PROKKA_00050, PROKKA_01789, PROKKA_00070, PROKKA_00503, G_PROKKA_01730, PROKKA_01731, PROKKA_01732, PROKKA_00424, G_PROKKA_00424, PROKKA_01967, G_PROKKA_00016, PROKKA_00485, PROKKA_00504, G_PROKKA_00067, PROKKA_02590, G_PROKKA_02590, G_PROKKA_00085, PROKKA_02436, PROKKA_01160, G_PROKKA_00039, PROKKA_00040, G_PROKKA_00018, PROKKA_00036, PROKKA_00039, G_PROKKA_00036, PROKKA_02067, PROKKA_00853, G_PROKKA_00503, PROKKA_00367, PROKKA_00967, PROKKA_02113, G_PROKKA_01319, PROKKA_00425, G_PROKKA_00425, PROKKA_01800, PROKKA_00944, PROKKA_00995, PROKKA_00144, PROKKA_01960

Subsystem: Transport, Inner Membrane